One subsystem of AGORA2 Turicibacter sp H121, a genome-scale metabolic model of Turicibacter sp H121, version 2.01: 76 reactions and 5 genes.

1. 3-oxoacyl-[acyl-carrier-protein] synthase (n-C10:0), EC 2.3.1.41
   H+ + Malonyl-[acyl-carrier protein] + Octanoyl-ACP (n-C8:0ACP) => 3-Oxodecanoyl-[acyl-carrier protein] + acyl carrier protein + CO2  (cytosol)
   Genes: AT726_RS07350 and AT726_RS07370

2. 3-oxoacyl-[acyl-carrier-protein] reductase (n-C10:0), EC 1.1.1.100
   3-Oxodecanoyl-[acyl-carrier protein] + H+ + NADPH <=> (R)-3-Hydroxydecanoyl-[acyl-carrier protein] + NADP+  (cytosol)
   Genes: AT726_RS07365 or AT726_RS03580 or AT726_RS02915

3. 10-methyl-undecanoyl-ACPmalonyl-[acyl-carrier-protein] C-acyltransferase (decarboxylating), EC 2.3.1.41
   10-methyl-undecanoyl-ACP + H+ + Malonyl-[acyl-carrier protein] => 12-methyl-3-oxo-tridecanoyl-ACP + acyl carrier protein + CO2  (cytosol)
   Genes: AT726_RS07370 and AT726_RS07350

4. 12-methyl-3-oxo-tridecanoyl-ACPNADP+ oxidoreductase, EC 1.1.1.100
   12-methyl-3-oxo-tridecanoyl-ACP + H+ + NADPH <=> 12-methyl-3-hydroxy-tridecanoyl-ACP + NADP+  (cytosol)
   Genes: AT726_RS02915 or AT726_RS03580 or AT726_RS07365

5. 3-oxoacyl-[acyl-carrier-protein] synthase (n-C12:0), EC 2.3.1.41
   Decanoyl-ACP (n-C10:0ACP) + H+ + Malonyl-[acyl-carrier protein] => 3-Oxododecanoyl-[acyl-carrier protein] + acyl carrier protein + CO2  (cytosol)
   Genes: AT726_RS07350 and AT726_RS07370

6. 3-oxoacyl-[acyl-carrier-protein] reductase (n-C12:0), EC 1.1.1.100
   3-Oxododecanoyl-[acyl-carrier protein] + H+ + NADPH <=> (R)-3-Hydroxydodecanoyl-[acyl-carrier protein] + NADP+  (cytosol)
   Genes: AT726_RS02915 or AT726_RS03580 or AT726_RS07365

7. 12-methyl-tridecanoyl-ACPmalonyl-[acyl-carrier-protein] C-acyltransferase (decarboxylating), EC 2.3.1.41
   12-methyl-tridecanoyl-ACP + H+ + Malonyl-[acyl-carrier protein] => 14-methyl-3-oxo-pentadecanoyl-ACP + acyl carrier protein + CO2  (cytosol)
   Genes: AT726_RS07350 and AT726_RS07370

8. 14-methyl-3-oxo-pentadecanoyl-ACPNADP+ oxidoreductase, EC 1.1.1.100
   14-methyl-3-oxo-pentadecanoyl-ACP + H+ + NADPH <=> 14-methyl-3-hydroxy-pentadecanoyl-ACP + NADP+  (cytosol)
   Genes: AT726_RS03580 or AT726_RS02915 or AT726_RS07365

9. 3-oxoacyl-[acyl-carrier-protein] synthase (n-C14:0), EC 2.3.1.41
   Dodecanoyl-ACP (n-C12:0ACP) + H+ + Malonyl-[acyl-carrier protein] => 3-Oxotetradecanoyl-[acyl-carrier protein] + acyl carrier protein + CO2  (cytosol)
   Genes: AT726_RS07370 and AT726_RS07350

10. 3-oxoacyl-[acyl-carrier-protein] reductase (n-C14:0), EC 1.1.1.100
   3-Oxotetradecanoyl-[acyl-carrier protein] + H+ + NADPH <=> (R)-3-Hydroxytetradecanoyl-[acyl-carrier protein] + NADP+  (cytosol)
   Genes: AT726_RS03580 or AT726_RS02915 or AT726_RS07365

11. 3-oxoacyl-[acyl-carrier-protein] synthase (n-C16:0), EC 2.3.1.41
   H+ + Malonyl-[acyl-carrier protein] + Myristoyl-ACP (n-C14:0ACP) => 3-Oxohexadecanoyl-[acyl-carrier protein] + acyl carrier protein + CO2  (cytosol)
   Genes: AT726_RS07370 and AT726_RS07350

12. 3-oxoacyl-[acyl-carrier-protein] reductase (n-C16:0), EC 1.1.1.100
   3-Oxohexadecanoyl-[acyl-carrier protein] + H+ + NADPH <=> R-3-hydroxypalmitoyl-[acyl-carrier protein] + NADP+  (cytosol)
   Genes: AT726_RS03580 or AT726_RS02915 or AT726_RS07365

13. 3-oxoacyl-[acyl-carrier-protein] synthase (n-C18:0), EC 2.3.1.41
   H+ + Malonyl-[acyl-carrier protein] + Palmitoyl-ACP (n-C16:0ACP) => 3-Oxooctadecanoyl-[acyl-carrier protein] + acyl carrier protein + CO2  (cytosol)
   Genes: AT726_RS07350 and AT726_RS07370

14. 3-oxoacyl-[acyl-carrier-protein] reductase (n-C18:0), EC 1.1.1.100
   3-Oxooctadecanoyl-[acyl-carrier protein] + H+ + NADPH <=> (R)-3-Hydroxyoctadecanoyl-[acyl-carrier protein] + NADP+  (cytosol)
   Genes: AT726_RS07365 or AT726_RS02915 or AT726_RS03580

15. 2-methylpropionyl-ACPmalonyl-[acyl-carrier-protein] C-acyltransferase (decarboxylating), EC 2.3.1.41
   2-methylpropionyl-ACP,isobutyryl-ACP + H+ + Malonyl-[acyl-carrier protein] => 4-methyl-3-oxo-pentanoyl-ACP + acyl carrier protein + CO2  (cytosol)
   Genes: AT726_RS07370 and AT726_RS07350

16. 4-methyl-3-oxo-pentanoyl-ACPNADP+ oxidoreductase, EC 1.1.1.100
   4-methyl-3-oxo-pentanoyl-ACP + H+ + NADPH <=> 4-methyl-3-hydroxy-pentanoyl-ACP + NADP+  (cytosol)
   Genes: AT726_RS02915 or AT726_RS03580 or AT726_RS07365

17. 3-methylbutanoyl-ACPmalonyl-[acyl-carrier-protein] C-acyltransferase (decarboxylating), EC 2.3.1.41
   3-methylbutanoyl-ACP,isovaleryl-ACP + H+ + Malonyl-[acyl-carrier protein] => 5-methyl-3-oxo-hexanoyl-ACP + acyl carrier protein + CO2  (cytosol)
   Genes: AT726_RS07370 and AT726_RS07350

18. 5-methyl-3-oxo-hexanoyl-ACPNADP+ oxidoreductase, EC 1.1.1.100
   5-methyl-3-oxo-hexanoyl-ACP + H+ + NADPH <=> 5-methyl-3-hydroxy-hexanoyl-ACP + NADP+  (cytosol)
   Genes: AT726_RS07365 or AT726_RS03580 or AT726_RS02915

19. 5-methyl-3-hydroxy-hexanoyl-ACP hydro-lyase, EC 4.2.1.59
   5-methyl-3-hydroxy-hexanoyl-ACP => 5-methyl-trans-hex-2-enoyl-ACP + H2O  (cytosol)

20. 5mthex2eACP[c][e]:nad[c]P+ oxidoreductase (A-specific), EC 1.3.1.10
   5-methyl-trans-hex-2-enoyl-ACP + H+ + NADPH => 5-methyl-hexanoyl-ACP + NADP+  (cytosol)

21. 5-methyl-hexanoyl-ACPmalonyl-[acyl-carrier-protein] C-acyltransferase (decarboxylating), EC 2.3.1.41
   5-methyl-hexanoyl-ACP + H+ + Malonyl-[acyl-carrier protein] => 7-methyl-3-oxo-octanoyl-ACP + acyl carrier protein + CO2  (cytosol)
   Genes: AT726_RS07370 and AT726_RS07350

22. 7-methyl-3-oxo-octanoyl-ACPNADP+ oxidoreductase, EC 1.1.1.100
   7-methyl-3-oxo-octanoyl-ACP + H+ + NADPH <=> 7-methyl-3-hydroxy-octanoyl-ACP + NADP+  (cytosol)
   Genes: AT726_RS02915 or AT726_RS03580 or AT726_RS07365

23. 7-methyl-3-hydroxy-octanoyl-ACP hydro-lyase, EC 4.2.1.59
   7-methyl-3-hydroxy-octanoyl-ACP => 7-methyl-trans-oct-2-enoyl-ACP + H2O  (cytosol)

24. 7mtoct2eACP[c][e]:nad[c]P+ oxidoreductase (A-specific), EC 1.3.1.10
   7-methyl-trans-oct-2-enoyl-ACP + H+ + NADPH => 7-methyl-octanoyl-ACP + NADP+  (cytosol)

25. 7-methyl-octanoyl-ACPmalonyl-[acyl-carrier-protein] C-acyltransferase (decarboxylating), EC 2.3.1.41
   7-methyl-octanoyl-ACP + H+ + Malonyl-[acyl-carrier protein] => 9-methyl-3-oxo-decanoyl-ACP + acyl carrier protein + CO2  (cytosol)
   Genes: AT726_RS07350 and AT726_RS07370

26. 9-methyl-3-oxo-decanoyl-ACPNADP+ oxidoreductase, EC 1.1.1.100
   9-methyl-3-oxo-decanoyl-ACP + H+ + NADPH <=> 9-methyl-3-hydroxy-decanoyl-ACP + NADP+  (cytosol)
   Genes: AT726_RS07365 or AT726_RS02915 or AT726_RS03580

27. 9-methyl-3-hydroxy-decanoyl-ACP hydro-lyase, EC 4.2.1.59
   9-methyl-3-hydroxy-decanoyl-ACP => 9-methyl-trans-dec-2-enoyl-ACP + H2O  (cytosol)

28. 9-methyl-trans-dec-2-enoyl-ACPNAD+ oxidoreductase (A-specific), EC 1.3.1.9
   9-methyl-trans-dec-2-enoyl-ACP + H+ + NADH => 9-methyl-decanoyl-ACP + NAD+  (cytosol)

29. 9-methyl-decanoyl-ACPmalonyl-[acyl-carrier-protein] C-acyltransferase (decarboxylating), EC 2.3.1.41
   9-methyl-decanoyl-ACP + H+ + Malonyl-[acyl-carrier protein] => 11-methyl-3-oxo-dodecanoyl-ACP + acyl carrier protein + CO2  (cytosol)
   Genes: AT726_RS07350 and AT726_RS07370

30. 11-methyl-3-oxo-dodecanoyl-ACPNADP+ oxidoreductase, EC 1.1.1.100
   11-methyl-3-oxo-dodecanoyl-ACP + H+ + NADPH <=> 11-methyl-3-hydroxy-dodecanoyl-ACP + NADP+  (cytosol)
   Genes: AT726_RS07365 or AT726_RS03580 or AT726_RS02915

31. 11-methyl-3-hydroxy-dodecanoyl-ACP hydro-lyase, EC 4.2.1.59
   11-methyl-3-hydroxy-dodecanoyl-ACP => 11-methyl-trans-dodec-2-enoyl-ACP + H2O  (cytosol)

32. 11mtddec2eACP[c][e]:nad[c]P+ oxidoreductase (A-specific), EC 1.3.1.10
   11-methyl-trans-dodec-2-enoyl-ACP + H+ + NADPH => 11-methyl-dodecanoyl-ACP + NADP+  (cytosol)

33. 11-methyl-dodecanoyl-ACPmalonyl-[acyl-carrier-protein] C-acyltransferase (decarboxylating), EC 2.3.1.41
   11-methyl-dodecanoyl-ACP + H+ + Malonyl-[acyl-carrier protein] => 13-methyl-3-oxo-tetra-decanoyl-ACP + acyl carrier protein + CO2  (cytosol)
   Genes: AT726_RS07350 and AT726_RS07370

34. 13-methyl-3-oxo-tetra-decanoyl-ACPNADP+ oxidoreductase, EC 1.1.1.100
   13-methyl-3-oxo-tetra-decanoyl-ACP + H+ + NADPH <=> 13-methyl-3-hydroxy-tetra-decanoyl-ACP + NADP+  (cytosol)
   Genes: AT726_RS03580 or AT726_RS02915 or AT726_RS07365

35. 13-methyl-3-hydroxy-tetra-decanoyl-ACP hydro-lyase, EC 4.2.1.59
   13-methyl-3-hydroxy-tetra-decanoyl-ACP => 13-methyl-trans-tetra-dec-2-enoyl-ACP + H2O  (cytosol)

36. 13-methyl-trans-tetra-dec-2-enoyl-ACPNAD+ oxidoreductase (A-specific), EC 1.3.1.9
   13-methyl-trans-tetra-dec-2-enoyl-ACP + H+ + NADH => 13-methyl-tetra-decanoyl-ACP + NAD+  (cytosol)

37. 13-methyl-tetra-decanoyl-ACPmalonyl-[acyl-carrier-protein] C-acyltransferase (decarboxylating), EC 2.3.1.41
   13-methyl-tetra-decanoyl-ACP + H+ + Malonyl-[acyl-carrier protein] => 15-methyl-3-oxo-hexa-decanoyl-ACP + acyl carrier protein + CO2  (cytosol)
   Genes: AT726_RS07370 and AT726_RS07350

38. 15-methyl-3-oxo-hexa-decanoyl-ACPNADP+ oxidoreductase, EC 1.1.1.100
   15-methyl-3-oxo-hexa-decanoyl-ACP + H+ + NADPH <=> 15-methyl-3-hydroxy-hexa-decanoyl-ACP + NADP+  (cytosol)
   Genes: AT726_RS07365 or AT726_RS02915 or AT726_RS03580

39. 15-methyl-3-hydroxy-hexa-decanoyl-ACP hydro-lyase, EC 4.2.1.59
   15-methyl-3-hydroxy-hexa-decanoyl-ACP => 15-methyl-trans-hexa-dec-2-enoyl-ACP + H2O  (cytosol)

40. 15mtpalm2eACP[c][e]:nad[c]P+ oxidoreductase (A-specific), EC 1.3.1.10
   15-methyl-trans-hexa-dec-2-enoyl-ACP + H+ + NADPH => 15-methyl-hexa-decanoyl-ACP + NADP+  (cytosol)

41. 4-methyl-3-oxo-hexanoyl-ACPmalonyl-[acyl-carrier-protein] C-acyltransferase (decarboxylating), EC 2.3.1.41
   2-methylbutanoyl-ACP,2-methylbutyryl-ACP + H+ + Malonyl-[acyl-carrier protein] => 4-methyl-3-oxo-hexanoyl-ACP + acyl carrier protein + CO2  (cytosol)
   Genes: AT726_RS07370 and AT726_RS07350

42. 4-methyl-3-oxo-hexanoyl-ACPNADP+ oxidoreductase, EC 1.1.1.100
   4-methyl-3-oxo-hexanoyl-ACP + H+ + NADPH <=> 4-methyl-3-hydroxy-hexanoyl-ACP + NADP+  (cytosol)
   Genes: AT726_RS03580 or AT726_RS02915 or AT726_RS07365

43. 4-methyl-3-hydroxy-hexanoyl-ACP hydro-lyase, EC 4.2.1.59
   4-methyl-3-hydroxy-hexanoyl-ACP => 4-methyl-trans-hex-2-enoyl-ACP + H2O  (cytosol)

44. 4mthex2eACP[c][e]:nad[c]P+ oxidoreductase (A-specific), EC 1.3.1.10
   4-methyl-trans-hex-2-enoyl-ACP + H+ + NADPH => 4-methyl-hexanoyl-ACP + NADP+  (cytosol)

45. 4-methyl-hexanoyl-ACPmalonyl-[acyl-carrier-protein] C-acyltransferase (decarboxylating), EC 2.3.1.41
   4-methyl-hexanoyl-ACP + H+ + Malonyl-[acyl-carrier protein] => 6-methyl-3-oxo-octanoyl-ACP + acyl carrier protein + CO2  (cytosol)
   Genes: AT726_RS07350 and AT726_RS07370

46. 6-methyl-3-oxo-octanoyl-ACPNADP+ oxidoreductase, EC 1.1.1.100
   6-methyl-3-oxo-octanoyl-ACP + H+ + NADPH <=> 6-methyl-3-hydroxy-octanoyl-ACP + NADP+  (cytosol)
   Genes: AT726_RS02915 or AT726_RS03580 or AT726_RS07365

47. 6-methyl-3-hydroxy-octanoyl-ACP hydro-lyase, EC 4.2.1.59
   6-methyl-3-hydroxy-octanoyl-ACP => 6-methyl-trans-oct-2-enoyl-ACP + H2O  (cytosol)

48. 6mtoct2eACP[c][e]:nad[c]P+ oxidoreductase (A-specific), EC 1.3.1.10
   6-methyl-trans-oct-2-enoyl-ACP + H+ + NADPH => 6-methyl-octanoyl-ACP + NADP+  (cytosol)

49. 6-methyl-octanoyl-ACPmalonyl-[acyl-carrier-protein] C-acyltransferase (decarboxylating), EC 2.3.1.41
   6-methyl-octanoyl-ACP + H+ + Malonyl-[acyl-carrier protein] => 8-methyl-3-oxo-decanoyl-ACP + acyl carrier protein + CO2  (cytosol)
   Genes: AT726_RS07370 and AT726_RS07350

50. 8-methyl-3-oxo-decanoyl-ACPNADP+ oxidoreductase, EC 1.1.1.100
   8-methyl-3-oxo-decanoyl-ACP + H+ + NADPH <=> 8-methyl-3-hydroxy-decanoyl-ACP + NADP+  (cytosol)
   Genes: AT726_RS07365 or AT726_RS03580 or AT726_RS02915

51. 8-methyl-3-hydroxy-decanoyl-ACP hydro-lyase, EC 4.2.1.59
   8-methyl-3-hydroxy-decanoyl-ACP => 8-methyl-trans-dec-2-enoyl-ACP + H2O  (cytosol)

52. 8-methyl-trans-dec-2-enoyl-ACPNAD+ oxidoreductase (A-specific), EC 1.3.1.9
   8-methyl-trans-dec-2-enoyl-ACP + H+ + NADH => 8-methyl-decanoyl-ACP + NAD+  (cytosol)

53. 8-methyl-decanoyl-ACPmalonyl-[acyl-carrier-protein] C-acyltransferase (decarboxylating), EC 2.3.1.41
   8-methyl-decanoyl-ACP + H+ + Malonyl-[acyl-carrier protein] => 10-methyl-3-oxo-dodecanoyl-ACP + acyl carrier protein + CO2  (cytosol)
   Genes: AT726_RS07370 and AT726_RS07350

54. 10-methyl-3-oxo-dodecanoyl-ACPNADP+ oxidoreductase, EC 1.1.1.100
   10-methyl-3-oxo-dodecanoyl-ACP + H+ + NADPH <=> 10-methyl-3-hydroxy-dodecanoyl-ACP + NADP+  (cytosol)
   Genes: AT726_RS07365 or AT726_RS03580 or AT726_RS02915

55. 10-methyl-3-hydroxy-dodecanoyl-ACP hydro-lyase, EC 4.2.1.59
   10-methyl-3-hydroxy-dodecanoyl-ACP => 10-methyl-trans-dodec-2-enoyl-ACP + H2O  (cytosol)

56. 10mtddec2eACP[c][e]:nad[c]P+ oxidoreductase (A-specific), EC 1.3.1.10
   10-methyl-trans-dodec-2-enoyl-ACP + H+ + NADPH => 10-methyl-dodecanoyl-ACP + NADP+  (cytosol)

57. 10-methyl-dodecanoyl-ACPmalonyl-[acyl-carrier-protein] C-acyltransferase (decarboxylating), EC 2.3.1.41
   10-methyl-dodecanoyl-ACP + H+ + Malonyl-[acyl-carrier protein] => 12-methyl-3-oxo-tetra-decanoyl-ACP + acyl carrier protein + CO2  (cytosol)
   Genes: AT726_RS07350 and AT726_RS07370

58. 12-methyl-3-oxo-tetra-decanoyl-ACPNADP+ oxidoreductase, EC 1.1.1.100
   12-methyl-3-oxo-tetra-decanoyl-ACP + H+ + NADPH <=> 12-methyl-3-hydroxy-tetra-decanoyl-ACP + NADP+  (cytosol)
   Genes: AT726_RS02915 or AT726_RS03580 or AT726_RS07365

59. 12-methyl-3-hydroxy-tetra-decanoyl-ACP hydro-lyase, EC 4.2.1.59
   12-methyl-3-hydroxy-tetra-decanoyl-ACP => 12-methyl-trans-tetra-dec-2-enoyl-ACP + H2O  (cytosol)

60. 12mtmrs2eACP[c][e]:nad[c]P+ oxidoreductase (A-specific), EC 1.3.1.10
   12-methyl-trans-tetra-dec-2-enoyl-ACP + H+ + NADPH => 12-methyl-tetra-decanoyl-ACP + NADP+  (cytosol)

61. 12-methyl-tetra-decanoyl-ACPmalonyl-[acyl-carrier-protein] C-acyltransferase (decarboxylating), EC 2.3.1.41
   12-methyl-tetra-decanoyl-ACP + H+ + Malonyl-[acyl-carrier protein] => 14-methyl-3-oxo-hexa-decanoyl-ACP + acyl carrier protein + CO2  (cytosol)
   Genes: AT726_RS07370 and AT726_RS07350

62. 14-methyl-3-oxo-hexa-decanoyl-ACPNADP+ oxidoreductase, EC 1.1.1.100
   14-methyl-3-oxo-hexa-decanoyl-ACP + H+ + NADPH <=> 14-methyl-3-hydroxy-hexa-decanoyl-ACP + NADP+  (cytosol)
   Genes: AT726_RS03580 or AT726_RS02915 or AT726_RS07365

63. 14-methyl-3-hydroxy-hexa-decanoyl-ACP hydro-lyase, EC 4.2.1.59
   14-methyl-3-hydroxy-hexa-decanoyl-ACP => 14-methyl-trans-hexa-dec-2-enoyl-ACP + H2O  (cytosol)

64. 14mtpalm2eACP[c][e]:nad[c]P+ oxidoreductase (A-specific), EC 1.3.1.10
   14-methyl-trans-hexa-dec-2-enoyl-ACP + H+ + NADPH => 14-methyl-hexa-decanoyl-ACP + NADP+  (cytosol)

65. 4-methyl-pentanoyl-ACPmalonyl-[acyl-carrier-protein] C-acyltransferase (decarboxylating), EC 2.3.1.41
   4-methyl-pentanoyl-ACP + H+ + Malonyl-[acyl-carrier protein] => 6-methyl-3-oxo-heptanoyl-ACP + acyl carrier protein + CO2  (cytosol)
   Genes: AT726_RS07370 and AT726_RS07350

66. 6-methyl-3-oxo-heptanoyl-ACPNADP+ oxidoreductase, EC 1.1.1.100
   6-methyl-3-oxo-heptanoyl-ACP + H+ + NADPH <=> 6-methyl-3-hydroxy-heptanoyl-ACP + NADP+  (cytosol)
   Genes: AT726_RS07365 or AT726_RS03580 or AT726_RS02915

67. 3-oxoacyl-[acyl-carrier-protein] synthase (n-C6:0), EC 2.3.1.41
   Butyryl-ACP (n-C4:0ACP) + H+ + Malonyl-[acyl-carrier protein] => 3-Oxohexanoyl-[acyl-carrier protein] + acyl carrier protein + CO2  (cytosol)
   Genes: AT726_RS07370 and AT726_RS07350

68. 3-oxoacyl-[acyl-carrier-protein] reductase (n-C6:0), EC 1.1.1.100
   3-Oxohexanoyl-[acyl-carrier protein] + H+ + NADPH <=> (R)-3-Hydroxyhexanoyl-[acyl-carrier protein] + NADP+  (cytosol)
   Genes: AT726_RS02915 or AT726_RS03580 or AT726_RS07365

69. 6-methyl-heptanoyl-ACPmalonyl-[acyl-carrier-protein] C-acyltransferase (decarboxylating), EC 2.3.1.41
   6-methyl-heptanoyl-ACP + H+ + Malonyl-[acyl-carrier protein] => 8-methyl-3-oxo-nonanoyl-ACP + acyl carrier protein + CO2  (cytosol)
   Genes: AT726_RS07370 and AT726_RS07350

70. 8-methyl-3-oxo-nonanoyl-ACPNADP+ oxidoreductase, EC 1.1.1.100
   8-methyl-3-oxo-nonanoyl-ACP + H+ + NADPH <=> 8-methyl-3-hydroxy-nonanoyl-ACP + NADP+  (cytosol)
   Genes: AT726_RS03580 or AT726_RS02915 or AT726_RS07365

71. 3-oxoacyl-[acyl-carrier-protein] synthase (n-C8:0), EC 2.3.1.41
   H+ + Hexanoyl-ACP (n-C6:0ACP) + Malonyl-[acyl-carrier protein] => 3-Oxooctanoyl-[acyl-carrier protein] + acyl carrier protein + CO2  (cytosol)
   Genes: AT726_RS07370 and AT726_RS07350

72. 3-oxoacyl-[acyl-carrier-protein] reductase (n-C8:0), EC 1.1.1.100
   3-Oxooctanoyl-[acyl-carrier protein] + H+ + NADPH <=> (R)-3-Hydroxyoctanoyl-[acyl-carrier protein] + NADP+  (cytosol)
   Genes: AT726_RS07365 or AT726_RS03580 or AT726_RS02915

73. 8-methyl-nonanoyl-ACPmalonyl-[acyl-carrier-protein] C-acyltransferase (decarboxylating), EC 2.3.1.41
   8-methyl-nonanoyl-ACP + H+ + Malonyl-[acyl-carrier protein] => 10-methyl-3-oxo-undecanoyl-ACP + acyl carrier protein + CO2  (cytosol)
   Genes: AT726_RS07350 and AT726_RS07370

74. 10-methyl-3-oxo-undecanoyl-ACPNADP+ oxidoreductase, EC 1.1.1.100
   10-methyl-3-oxo-undecanoyl-ACP + H+ + NADPH <=> 10-methyl-3-hydroxy-undecanoyl-ACP + NADP+  (cytosol)
   Genes: AT726_RS03580 or AT726_RS02915 or AT726_RS07365

75. beta-ketoacyl-ACP synthase, EC 2.3.1.41
   Acetyl-ACP + H+ + Malonyl-[acyl-carrier protein] => acyl carrier protein + Acetoacetyl-ACP + CO2  (cytosol)
   Genes: AT726_RS07350 and AT726_RS07370

76. 3-oxoacyl-[acyl-carrier-protein] reductase (n-C4:0), EC 1.1.1.100
   Acetoacetyl-ACP + H+ + NADPH <=> (3R)-3-Hydroxyacyl-[acyl-carrier protein] + NADP+  (cytosol)
   Genes: AT726_RS03580 or AT726_RS02915 or AT726_RS07365

Subsystem: Fatty acid synthesis